Lactococcus_lactis_MG1363 (cnapy-org/metabolic-pathway-maps): TransportGENE ASSOCIATION: PROTEIN CLASS: PROTEIN ASSOCIATION:
Organism: Lactococcus lactis
13 reactions.

1. folate transport via proton simport (FOLt)
   Folate [extra_organism] + H [extra_organism] <-> H [cytosol] + Folate [cytosol]

2. citrate transport in via proton symport (CITt2)
   Citrate [extra_organism] + H [extra_organism] -> H [cytosol] + Citrate [cytosol]

3. Glycoaldehydye reversible transport (GCALDt)
   Glycolaldehyde [extra_organism] <-> Glycolaldehyde [cytosol]

4. L proline transport out via proton antiport (PROt3)
   H [extra_organism] + L Proline [cytosol] -> L Proline [extra_organism] + H [cytosol]

5. 3 methylbutanoic acid transport H symport (3MBAt6)
   3 methylbutanoic acid [cytosol] + H [cytosol] <-> H [extra_organism] + 3 methylbutanoic acid [extra_organism]

6. 2 hydroxy 3 methylpentanoate transport (2H3MPt)
   2 hydroxy 3 methyl pentanoate [cytosol] + H [cytosol] -> H [extra_organism] + 2 hydroxy 3 methyl pentanoate [extra_organism]

7. para aminobenzoic acid transport (PABAt)
   4 Aminobenzoate [extra_organism] <-> 4 Aminobenzoate [cytosol]

8. 2 hydroxy 3 methylbutanoate transport (2H3MBt)
   H [cytosol] + 2 hydroxy 3 methyl butanoate [cytosol] -> 2 hydroxy 3 methyl butanoate [extra_organism] + H [extra_organism]

9. L 2 hydroxyisocaproate transport H symport (2hxict6)
   L 2 hydroxyisocaproate [cytosol] + H [cytosol] <-> L 2 hydroxyisocaproate [extra_organism] + H [extra_organism]

10. benzaldehyde transport (BZALt)
   Benzaldehyde [cytosol] <-> Benzaldehyde [extra_organism]

11. h2s transport via diffusion (h2st)
   Hydrogen sulfide [cytosol] <-> Hydrogen sulfide [extra_organism]

12. L 2 hydroxycaproate transport (2HXICt)
   L 2 hydroxyisocaproate [cytosol] + H [cytosol] -> L 2 hydroxyisocaproate [extra_organism] + H [extra_organism]

13. 3 methylbutanal transport (3MBALt)
   3 methylbutanal [cytosol] <-> 3 methylbutanal [extra_organism]